One subsystem of filtered-Reactions.tbl (DriesClose/Validation-PaRMMoSaHN), a genome-scale metabolic model of an organism or community that the file does not name: 3 reactions and 2 genes.

- H2O + ATP + L-Methionine → PPi + Phosphate + H+ + S-Adenosyl-L-methionine in the cytosol. ATP:L-methionine S-adenosyltransferase (EC 2.5.1.6, 2.4.2.13), encoded by KDHFCO_11180. KEGG R00177; MetaNetX MNXR101407.
- S-Adenosyl-L-methionine ⇌ H+ + 5-Methylthioadenosine + 1-Aminocyclopropane-1-carboxylate in the cytosol. S-adenosyl-L-methionine methylthioadenosine-lyase (1-aminocyclopropane-1-carboxylate-forming) (EC 4.4.1.14), encoded by KDHFCO_00365. KEGG R00179; MetaNetX MNXR95394.
- H2O + ATP + Selenomethionine → PPi + Phosphate + H+ + Se-Adenosylselenomethionine in the cytosol. ATP:L-selenomethione S-adenosyltransferase (EC 2.5.1.6, 2.4.2.13), encoded by KDHFCO_11180. KEGG R04771; MetaNetX MNXR104321.

Subsystem: ethylene biosynthesis I (plants)